Pathway: Biosynthesis of nucleotide sugars - Mesomycoplasma hyopneumoniae 232
KEGG pathway mhy01250
Organism: Mesomycoplasma hyopneumoniae 232 (Prokaryotes > Bacteria > Mycoplasmatota > Mesomycoplasma)
Genes are placed on KEGG's reference pathway by orthology. The organism may not use every step.
Class: Pathway map

## Reactions
D-Fructose 6-phosphate <=> D-Mannose 6-phosphate. D-Mannose 6-phosphate <=> D-Fructose 6-phosphate (R00772, EC 5.3.1.8). Catalysed by mannose-6-phosphate isomerase: pmi (mhp492).
alpha-D-Glucose => alpha-D-Glucose 6-phosphate. ATP + alpha-D-Glucose <=> ADP + alpha-D-Glucose 6-phosphate (R01786, EC 2.7.1.2). Catalysed by glucokinase: glcK (mhp515).
alpha-D-Glucose 6-phosphate <=> D-Fructose 6-phosphate (R13199, EC 5.3.1.9). Catalysed by glucose-6-phosphate isomerase: pgiB (mhp548).
